Cardiolipin Biosynthesis CL(14:0/16:0/20:0/20:0) (SMP0199844, PW201537)

Organism: Homo sapiens
Category: Metabolic

Summary:
Cardiolipin (CL) is an important component of the inner mitochondrial membrane where it constitutes about 20% of the total lipid composition. It is essential for the optimal function of numerous enzymes that are involved in mitochondrial energy metabolism (Wikipedia). Cardiolipin biosynthesis occurs mainly in the mitochondria, but there also exists an alternative synthesis route for CDP-diacylglycerol that takes place in the endoplasmic reticulum. This second route may supplement this pathway. All membrane-localized enzymes are coloured dark green in the image. First, dihydroxyacetone phosphate (or glycerone phosphate) from glycolysis is used by the cytosolic enzyme glycerol-3-phosphate dehydrogenase [NAD(+)] to synthesize sn-glycerol 3-phosphate. Second, the mitochondrial outer membrane enzyme glycerol-3-phosphate acyltransferase esterifies an acyl-group to the sn-1 position of sn-glycerol 3-phosphate to form 1-acyl-sn-glycerol 3-phosphate (lysophosphatidic acid or LPA). Third, the enzyme 1-acyl-sn-glycerol-3-phosphate acyltransferase converts LPA into phosphatidic acid (PA or 1,2-diacyl-sn-glycerol 3-phosphate) by esterifying an acyl-group to the sn-2 position of the glycerol backbone. PA is then transferred to the inner mitochondrial membrane to continue cardiolipin synthesis. Fourth, magnesium-dependent phosphatidate cytidylyltransferase catalyzes the conversion of PA into CDP-diacylglycerol. Fifth, CDP-diacylglycerol--glycerol-3-phosphate 3-phosphatidyltransferase synthesizes phosphatidylglycerophosphate (PGP). Sixth, phosphatidylglycerophosphatase and protein-tyrosine phosphatase dephosphorylates PGP to form phosphatidylglycerol (PG). Last, cardiolipin synthase catalyzes the synthesis of cardiolipin by transferring a phosphatidyl group from a second CDP-diacylglycerol to PG. It requires a divalent metal cation cofactor.

Reactions among these elements:
1. Dihydroxyacetone phosphate + NADH => Glycerol 3-phosphate + NAD; catalyst: Glycerol-3-phosphate dehydrogenase [NAD(+)], cytoplasmic (GPD1)
2. CDP-DG(14:0/16:0) + Glycerol 3-phosphate => PGP(14:0/16:0) + Cytidine monophosphate; catalyst: CDP-diacylglycerol--glycerol-3-phosphate 3-phosphatidyltransferase, mitochondrial
3. Tetradecanoyl-CoA  + Glycerol 3-phosphate => Coenzyme A + LysoPA(14:0/0:0); catalyst: Glycerol-3-phosphate acyltransferase (GPAM), glycerol-3-phosphate acyltransferase

Proteins:
Glycerol-3-phosphate dehydrogenase [NAD(+)], cytoplasmic (GPD1, P21695); 1-Acyl-sn-glycerol-3-phosphate acyltransferase epsilon (AGPAT5, Q9NUQ2); Phosphatidate cytidylyltransferase 2 (CDS2, O95674); CDP-diacylglycerol--glycerol-3-phosphate 3-phosphatidyltransferase, mitochondrial (PGS1, Q32NB8); Phosphatidylglycerophosphatase and protein-tyrosine phosphatase 1 (PTPMT1, Q8WUK0); Cardiolipin synthase (CRLS1, Q9UJA2); Glycerol-3-phosphate acyltransferase

Genes in the diagram:
GPAM

Metabolites:
CDP-DG(14:0/16:0); CDP-DG(20:0/20:0); CL(14:0/16:0/20:0/20:0); Coenzyme A; Cytidine monophosphate; Cytidine triphosphate; Dihydroxyacetone phosphate; Glycerol 3-phosphate; Hydrogen Ion; LysoPA(14:0/0:0); NAD; NADH; PA(14:0/16:0); PG(16:0/16:0); PGP(14:0/16:0); Phosphate; Pyrophosphate; Tetradecanoyl-CoA ; Water

References:
PMID 16678169, PMID 21173190, PMID 22409430, PMID 16460752, PMID 24549054, PMID 7772607, PMID 14702039, PMID 17974005